Path2Models BMID000000140970: Biosynthesis of siderophore group nonribosomal peptides
Organism: Methanosaeta concilii (strain ATCC 5969 / DSM 3671 / JCM 10134 / NBRC 103675 / OCM 69 / GP-6)
2 reactions and 2 genes.
The model assigns no subsystems; reactions are grouped by the KEGG pathway of their KEGG reaction, so a group may be only a fragment of its pathway. Arrows are two-way because the pipeline did not curate directions.

1. 2,3-dihydro-2,3-dihydroxybenzoate:NAD+ oxidoreductase (MNXR1542_i), EC 1.3.1.28
   H(+) + NADH(2-) + 2,3-dihydroxybenzoate ⇌ 2,3-dihydroxy-2,3-dihydrobenzoate + NAD(+)  (intracellular)
   Genes: MetaCyc_GHHN_2475_MONOMER

2. Isochorismate pyruvate-hydrolase (MNXR3071_i), EC 3.3.2.1
   H2O + isochorismate(2-) ⇌ 2,3-dihydroxy-2,3-dihydrobenzoate + pyruvate  (intracellular)
   Genes: MetaCyc_GHHN_1485_MONOMER